Gut microbiome atlas model msp_0091: Pentose phosphate pathway
Organism: Prevotella sp. CAG:604 (metagenomic species pangenome msp_0091)
13 reactions.
The model file names no subsystems; reactions are grouped by the subsystem or pathway that their identifiers have in BiGG, VMH, KEGG or MetaCyc, so a group may be only a fragment of its pathway.

- ATP + D-Ribose => ADP + ribose-5-phosphate in the cytosol. ATP:D-ribose 5-phosphotransferase (EC 2.7.1.15), no gene assigned.
- ATP + ribose-5-phosphate => AMP + PRPP in the cytosol. ATP:D-ribose-5-phosphate pyrophosphotransferase (EC 2.7.6.1), no gene assigned.
- ribose-5-phosphate <=> D-Ribulose5-phosphate in the cytosol. D-Ribose-5-phosphate ketol-isomerase (EC 5.3.1.6), no gene assigned.
- NADP + 6-Phospho-D-gluconate <=> NADPH + CO2 + D-Ribulose5-phosphate in the cytosol. 6-Phospho-D-gluconate:NADP+ 2-oxidoreductase (decarboxylating) (EC 1.1.1.44), no gene assigned.
- D-Ribulose5-phosphate <=> D-Xylulose5-phosphate in the cytosol. D-Ribulose-5-phosphate 3-epimerase (EC 5.1.3.1), no gene assigned.
- Ribose 1-phosphate <=> ribose-5-phosphate in the cytosol. D-Ribose 1,5-phosphomutase (EC 5.4.2.2, 5.4.2.7), no gene assigned.
- deoxyribose-5-phosphate <=> Acetaldehyde + Glyceraldehyde3-phosphate in the cytosol. 2-Deoxy-D-ribose-5-phosphate acetaldehyde-lyase (EC 4.1.2.4), no gene assigned.
- Glyceraldehyde3-phosphate + Sedoheptulose7-phosphate => ribose-5-phosphate + D-Xylulose5-phosphate in the cytosol. Sedoheptulose-7-phosphate:D-glyceraldehyde-3-phosphate (EC 2.2.1.1), no gene assigned.
- 2-Keto-3-deoxy-6-phosphogluconate <=> Pyruvate + Glyceraldehyde3-phosphate in the cytosol. 2-dehydro-3-deoxy-D-gluconate-6-phosphate (EC 4.1.2.14), no gene assigned.
- ATP + 2-keto-3-deoxygluconate => ADP + 2-Keto-3-deoxy-6-phosphogluconate in the cytosol. ATP:2-dehydro-3-deoxy-D-gluconate 6-phosphotransferase (EC 2.7.1.45), no gene assigned.
- H2O + 6-phospho-D-glucono-1-5-lactone => H+ + 6-Phospho-D-gluconate in the cytosol. 6-Phospho-D-glucono-1,5-lactone lactonohydrolase (EC 3.1.1.31), no gene assigned.
- ADP + deoxyribose-5-phosphate <=> ATP + Thyminose in the cytosol. Deoxyribokinase (EC 2.7.1.15), no gene assigned.
- ATP + Glycerate => ADP + 2-Phospho-D-glycerate in the cytosol. glycerate kinase (EC 2.7.1.31), no gene assigned.